A KEGG organism pathway
Organism: Algimonas porphyrae (Prokaryotes > Bacteria > Alphaproteobacteria > Algimonas)
Projected from a reference pathway through KEGG orthologs, so not all of it need apply to this organism.
Only part of this genome's gene assignments is listed here. (part 2 of 4)

## Reaction sequence 15 (genes listed for only part of it)
3) 2-Dehydropantoate <=> (R)-Pantoate. Reaction R02472.
4) New starting compound: L-Aspartate <=> beta-Alanine. L-Aspartate <=> beta-Alanine + CO2 (R00489, EC 4.1.1.11). Catalysed by aspartate 1-decarboxylase: panD (AB6B39_12130).
5) (R)-Pantoate + beta-Alanine <=> Pantothenate. ATP + (R)-Pantoate + beta-Alanine <=> AMP + Diphosphate + Pantothenate (R02473, EC 6.3.2.1). Catalysed by pantoate--beta-alanine ligase: panC (AB6B39_07660).

## Reaction sequence 16
1) beta-D-Glucose 6-phosphate <=> D-Glucono-1,5-lactone 6-phosphate. beta-D-Glucose 6-phosphate + NADP+ <=> D-Glucono-1,5-lactone 6-phosphate + NADPH + H+ (R02736, EC 1.1.1.363, 1.1.1.49). Catalysed by glucose-6-phosphate 1-dehydrogenase: zwf (AB6B39_08595).
2) D-Glucono-1,5-lactone 6-phosphate <=> 6-Phospho-D-gluconate. D-Glucono-1,5-lactone 6-phosphate + H2O <=> 6-Phospho-D-gluconate (R02035, EC 3.1.1.31). Catalysed by 6-phosphogluconolactonase: pgl (AB6B39_08600).
3) 6-Phospho-D-gluconate <=> 2-Dehydro-3-deoxy-6-phospho-D-gluconate. 6-Phospho-D-gluconate <=> 2-Dehydro-3-deoxy-6-phospho-D-gluconate + H2O (R02036, EC 4.2.1.12). Catalysed by phosphogluconate dehydratase: edd (AB6B39_08605).
4) 2-Dehydro-3-deoxy-6-phospho-D-gluconate <=> D-Glyceraldehyde 3-phosphate + Pyruvate (R05605, EC 4.1.2.14). Catalysed by 2-dehydro-3-deoxyphosphogluconate aldolase / (4S)-4-hydroxy-2-oxoglutarate aldolase: eda (AB6B39_08585).

## Reaction sequence 17
1) D-Glucose 1-phosphate <=> dTDP-glucose. dTTP + D-Glucose 1-phosphate <=> Diphosphate + dTDP-glucose (R02328, EC 2.7.7.24). Catalysed by glucose-1-phosphate thymidylyltransferase: rfbA (AB6B39_00310).
2) dTDP-glucose <=> dTDP-4-oxo-6-deoxy-D-glucose. dTDP-glucose <=> dTDP-4-oxo-6-deoxy-D-glucose + H2O (R06513, EC 4.2.1.46). Catalysed by dTDP-glucose 4,6-dehydratase: rfbB (AB6B39_00320).
3) dTDP-4-oxo-6-deoxy-D-glucose <=> dTDP-4-dehydro-beta-L-rhamnose (R06514, EC 5.1.3.13). Catalysed by dTDP-4-dehydrorhamnose 3,5-epimerase: rfbC (AB6B39_01725).
4) dTDP-4-dehydro-beta-L-rhamnose <=> dTDP-L-rhamnose. dTDP-L-rhamnose + NADP+ <=> dTDP-4-dehydro-beta-L-rhamnose + NADPH + H+ (R02777, EC 1.1.1.133). Catalysed by dTDP-4-dehydrorhamnose reductase: rfbD (AB6B39_00315).

## Reaction sequence 18
1) Octanoyl-[acp] <=> [Lipoyl-carrier protein E2]-N6-octanoyl-L-lysine. Octanoyl-[acp] + Lipoyl-carrier protein E2 <=> [Lipoyl-carrier protein E2]-N6-octanoyl-L-lysine + Acyl-carrier protein (R12427, EC 2.3.1.181). Catalysed by lipoyl(octanoyl) transferase: lipB (AB6B39_13995).
2) [Lipoyl-carrier protein E2]-N6-octanoyl-L-lysine <=> Enzyme N6-(dihydrolipoyl)lysine. [Lipoyl-carrier protein E2]-N6-octanoyl-L-lysine + [Fe-S] cluster scaffold protein carrying a [4Fe-4S]2+ cluster + 2 S-Adenosyl-L-methionine + 2 Reduced [2Fe-2S] ferredoxin + 8 H+ <=> Enzyme N6-(dihydrolipoyl)lysine + [Fe-S] cluster scaffold protein + 2 Hydrogen sulfide + 4 Fe2+ + 2 L-Methionine + 2 5'-Deoxyadenosine + 2 Oxidized [2Fe-2S] ferredoxin (R12423, EC 2.8.1.8). Catalysed by lipoyl synthase: lipA (AB6B39_07945).
3) From the substrate of step 1: Octanoyl-[acp] <=> [Glycine cleavage system H]-N6-octanoyl-L-lysine. Octanoyl-[acp] + Glycine cleavage system H <=> [Glycine cleavage system H]-N6-octanoyl-L-lysine + Acyl-carrier protein (R12428, EC 2.3.1.181). Catalysed by lipoyl(octanoyl) transferase: lipB.
4) [Glycine cleavage system H]-N6-octanoyl-L-lysine <=> Dihydrolipoylprotein. [Glycine cleavage system H]-N6-octanoyl-L-lysine + [Fe-S] cluster scaffold protein carrying a [4Fe-4S]2+ cluster + 2 S-Adenosyl-L-methionine + 2 Reduced [2Fe-2S] ferredoxin + 8 H+ <=> Dihydrolipoylprotein + [Fe-S] cluster scaffold protein + 2 Hydrogen sulfide + 4 Fe2+ + 2 L-Methionine + 2 5'-Deoxyadenosine + 2 Oxidized [2Fe-2S] ferredoxin (R12424, EC 2.8.1.8). Catalysed by lipoyl synthase: lipA.

## Reaction sequence 19 (genes listed for only part of it)
1) UDP <=> dUDP. Reaction R02018.
2) dUDP <=> dUTP. ATP + dUDP <=> ADP + dUTP (R02331, EC 2.7.4.6). Catalysed by nucleoside-diphosphate kinase: ndk.
3) dUTP <=> dUMP. dUTP + H2O <=> dUMP + Diphosphate (R02100, EC 3.6.1.23). Catalysed by dUTP diphosphatase: dut (AB6B39_11960).
4) dUMP <=> dTMP. Reaction R02101 or R06613.
5) dTMP <=> dTDP. ATP + dTMP <=> ADP + dTDP (R02094, EC 2.7.4.9). Catalysed by dTMP kinase: tmk (AB6B39_09455).
6) dTDP <=> dTTP. ATP + dTDP <=> ADP + dTTP (R02093, EC 2.7.4.6). Catalysed by nucleoside-diphosphate kinase: ndk.

## Reaction sequence 20 (genes listed for only part of it)
1) L-Glutamate <=> N-Acetyl-L-glutamate. Reaction R00259.
2) N-Acetyl-L-glutamate <=> N-Acetyl-L-glutamate 5-phosphate. ATP + N-Acetyl-L-glutamate <=> ADP + N-Acetyl-L-glutamate 5-phosphate (R02649, EC 2.7.2.8). Catalysed by acetylglutamate kinase: argB (AB6B39_03675).
3) N-Acetyl-L-glutamate 5-phosphate <=> N-Acetyl-L-glutamate 5-semialdehyde. N-Acetyl-L-glutamate 5-semialdehyde + Orthophosphate + NADP+ <=> N-Acetyl-L-glutamate 5-phosphate + NADPH + H+ (R03443, EC 1.2.1.38). Catalysed by N-acetyl-gamma-glutamyl-phosphate reductase: argC (AB6B39_09235).
4) N-Acetyl-L-glutamate 5-semialdehyde <=> N-Acetylornithine. Reaction R02283.
5) N-Acetylornithine <=> L-Ornithine. N-Acetylornithine + H2O <=> Acetate + L-Ornithine (R00669, EC 3.5.1.16). Catalysed by acetylornithine deacetylase: AB6B39_12385.

## Reaction sequence 21 (genes listed for only part of it)
1) 3-Methyl-2-oxobutanoic acid + Acetyl-CoA <=> alpha-Isopropylmalate. Reaction R01213.
2) alpha-Isopropylmalate => (2R,3S)-3-Isopropylmalate. alpha-Isopropylmalate <=> 2-Isopropylmaleate + H2O (R03968, EC 4.2.1.33). Catalysed by 3-isopropylmalate/(R)-2-methylmalate dehydratase small subunit: leuD (AB6B39_06815), leuD (AB6B39_14910). Then: (2R,3S)-3-Isopropylmalate <=> 2-Isopropylmaleate + H2O (R04001, EC 4.2.1.33). Catalysed by 3-isopropylmalate/(R)-2-methylmalate dehydratase small subunit: leuD.
3) (2R,3S)-3-Isopropylmalate <=> 4-Methyl-2-oxopentanoate. (2R,3S)-3-Isopropylmalate + NAD+ <=> (2S)-2-Isopropyl-3-oxosuccinate + NADH + H+ (R04426, EC 1.1.1.85). Catalysed by 3-isopropylmalate dehydrogenase: leuB (AB6B39_14915). Then: 4-Methyl-2-oxopentanoate + CO2 <=> (2S)-2-Isopropyl-3-oxosuccinate (R01652). Non-enzymatic.

## Reaction sequence 22
1) Carbamoyl phosphate + L-Ornithine <=> L-Citrulline. Carbamoyl phosphate + L-Ornithine <=> Orthophosphate + L-Citrulline (R01398, EC 2.1.3.3). Catalysed by ornithine carbamoyltransferase: argF (AB6B39_04370).
2) L-Citrulline + L-Aspartate <=> N-(L-Arginino)succinate. ATP + L-Citrulline + L-Aspartate <=> AMP + Diphosphate + N-(L-Arginino)succinate (R01954, EC 6.3.4.5). Catalysed by argininosuccinate synthase: AB6B39_03145.
3) N-(L-Arginino)succinate <=> L-Arginine + Fumarate. N-(L-Arginino)succinate <=> Fumarate + L-Arginine (R01086, EC 4.3.2.1). Catalysed by argininosuccinate lyase: argH (AB6B39_04090).

## Reaction sequence 23
1) L-Serine <=> O-Acetyl-L-serine. L-Serine + Acetyl-CoA <=> O-Acetyl-L-serine + CoA (R00586, EC 2.3.1.30). Catalysed by serine O-acetyltransferase: cysE (AB6B39_09040).
2) O-Acetyl-L-serine + Hydrogen sulfide <=> L-Cysteine. O-Acetyl-L-serine + Hydrogen sulfide <=> L-Cysteine + Acetate (R00897, EC 2.5.1.47). Catalysed by cysteine synthase: AB6B39_08815.

## Reaction sequence 24 (genes listed for only part of it)
1) IMP <=> N6-(1,2-Dicarboxyethyl)-AMP. Reaction R01135.
2) N6-(1,2-Dicarboxyethyl)-AMP <=> AMP. N6-(1,2-Dicarboxyethyl)-AMP <=> Fumarate + AMP (R01083, EC 4.3.2.2). Catalysed by adenylosuccinate lyase: purB.
3) AMP => ADP. Reaction R00127 or R00333.
4) ADP <=> ATP. ATP + NDP <=> ADP + Nucleoside triphosphate (R00331, EC 2.7.4.6). Catalysed by nucleoside-diphosphate kinase: ndk.

## Reaction sequence 25
1) L-Glutamate <=> gamma-L-Glutamyl-L-cysteine. ATP + L-Glutamate + L-Cysteine <=> ADP + Orthophosphate + gamma-L-Glutamyl-L-cysteine (R00894, EC 6.3.2.2). Catalysed by glutamate---cysteine ligase: AB6B39_11515.
2) gamma-L-Glutamyl-L-cysteine <=> Glutathione. ATP + gamma-L-Glutamyl-L-cysteine + Glycine <=> ADP + Orthophosphate + Glutathione (R00497, EC 6.3.2.3). Catalysed by glutathione synthase: gshB (AB6B39_15220).

## Reaction sequence 26 (genes listed for only part of it)
1) L-Glutamate <=> L-Glutamyl 5-phosphate. ATP + L-Glutamate <=> ADP + L-Glutamyl 5-phosphate (R00239, EC 2.7.2.11). Catalysed by glutamate 5-kinase: proB (AB6B39_08520).
2) L-Glutamyl 5-phosphate <=> L-Glutamate 5-semialdehyde. Reaction R03313.
3) L-Glutamate 5-semialdehyde <=> (S)-1-Pyrroline-5-carboxylate. L-Glutamate 5-semialdehyde <=> (S)-1-Pyrroline-5-carboxylate + H2O (R03314). Non-enzymatic.
4) (S)-1-Pyrroline-5-carboxylate <=> L-Proline. L-Proline + NADP+ <=> (S)-1-Pyrroline-5-carboxylate + NADPH + H+ (R01251, EC 1.5.1.2). Catalysed by pyrroline-5-carboxylate reductase: proC (AB6B39_10410).

## Reaction sequence 27 (genes listed for only part of it)
1) D-Galactose <=> alpha-D-Galactose. Reaction R10619.
2) alpha-D-Galactose <=> alpha-D-Galactose 1-phosphate. ATP + alpha-D-Galactose <=> ADP + alpha-D-Galactose 1-phosphate (R01092, EC 2.7.1.6). Catalysed by galactokinase: galK (AB6B39_05100).
3) alpha-D-Galactose 1-phosphate + UDP-glucose <=> UDP-alpha-D-galactose + D-Glucose 1-phosphate. Reaction R00955.
4) UDP-alpha-D-galactose <=> UDP-glucose. UDP-glucose <=> UDP-alpha-D-galactose (R00291, EC 5.1.3.2). Catalysed by UDP-glucose 4-epimerase: galE (AB6B39_01730).

## Reaction sequence 28
1) L-Proline <=> (S)-1-Pyrroline-5-carboxylate. L-Proline + Quinone <=> (S)-1-Pyrroline-5-carboxylate + Hydroquinone (R01253, EC 1.5.5.2). Catalysed by RHH-type transcriptional regulator, proline utilization regulon repressor / proline dehydrogenase / delta 1-pyrroline-5-carboxylate dehydrogenase: putA (AB6B39_15060).
2) (S)-1-Pyrroline-5-carboxylate <=> L-Glutamate 5-semialdehyde. L-Glutamate 5-semialdehyde <=> (S)-1-Pyrroline-5-carboxylate + H2O (R03314). Non-enzymatic.
3) L-Glutamate 5-semialdehyde <=> L-Glutamate. L-Glutamate 5-semialdehyde + NADP+ + H2O <=> L-Glutamate + NADPH + H+ (R13148, EC 1.2.1.88). Catalysed by RHH-type transcriptional regulator, proline utilization regulon repressor / proline dehydrogenase / delta 1-pyrroline-5-carboxylate dehydrogenase: putA.

## Reaction sequence 29 (genes listed for only part of it)
1) CO2 + D-Ribulose 1,5-bisphosphate <=> 3-Phospho-D-glycerate. Reaction R00024.
2) 3-Phospho-D-glycerate <=> 3-Phospho-D-glyceroyl phosphate. Reaction R01512 (pgk), as in step 3 of reaction sequence 7.
3) 3-Phospho-D-glyceroyl phosphate <=> D-Glyceraldehyde 3-phosphate. Reaction R01061 (gap), as in step 2 of reaction sequence 7.
4) D-Glyceraldehyde 3-phosphate <=> Glycerone phosphate. Reaction R01015 (tpiA), as in step 1 of reaction sequence 7.
5) D-Glyceraldehyde 3-phosphate + Glycerone phosphate <=> D-Fructose 1,6-bisphosphate. D-Fructose 1,6-bisphosphate <=> Glycerone phosphate + D-Glyceraldehyde 3-phosphate (R01068, EC 4.1.2.13). Catalysed by fructose-bisphosphate aldolase, class I: AB6B39_02905.
6) D-Fructose 1,6-bisphosphate <=> D-Fructose 6-phosphate. D-Fructose 1,6-bisphosphate + H2O <=> D-Fructose 6-phosphate + Orthophosphate (R00762, EC 3.1.3.11). Catalysed by fructose-1,6-bisphosphatase II / sedoheptulose-1,7-bisphosphatase: glpX (AB6B39_09250).
7) D-Fructose 6-phosphate + D-Glyceraldehyde 3-phosphate <=> D-Erythrose 4-phosphate + D-Xylulose 5-phosphate. Reaction R01067 (tkt), as in step 1 of reaction sequence 10.
8) D-Erythrose 4-phosphate + Glycerone phosphate <=> Sedoheptulose 1,7-bisphosphate. Sedoheptulose 1,7-bisphosphate <=> Glycerone phosphate + D-Erythrose 4-phosphate (R01829, EC 4.1.2.13). Catalysed by fructose-bisphosphate aldolase, class I: AB6B39_02905.
9) From the product of step 7: D-Erythrose 4-phosphate + D-Fructose 6-phosphate <=> Sedoheptulose 7-phosphate + D-Glyceraldehyde 3-phosphate. Reaction R08575 (fsa), as in step 2 of reaction sequence 10.
10) From the product of step 8: Sedoheptulose 1,7-bisphosphate <=> Sedoheptulose 7-phosphate. Sedoheptulose 1,7-bisphosphate + H2O <=> Sedoheptulose 7-phosphate + Orthophosphate (R01845, EC 3.1.3.11, 3.1.3.37). Catalysed by fructose-1,6-bisphosphatase II / sedoheptulose-1,7-bisphosphatase: glpX.
11) Sedoheptulose 7-phosphate + D-Glyceraldehyde 3-phosphate <=> D-Ribose 5-phosphate + D-Xylulose 5-phosphate. Reaction R01641 (tkt), as in step 3 of reaction sequence 10.
12) D-Ribose 5-phosphate <=> D-Ribulose 5-phosphate. Reaction R01056 (rpiA), as in step 5 of reaction sequence 10.
13) From the product of step 11: D-Xylulose 5-phosphate <=> D-Ribulose 5-phosphate. Reaction R01529 (rpe), as in step 4 of reaction sequence 10.
14) D-Ribulose 5-phosphate <=> D-Ribulose 1,5-bisphosphate. Reaction R01523.

## Reaction sequence 30 (genes listed for only part of it)
1) beta-D-Glucose 6-phosphate <=> D-Glucono-1,5-lactone 6-phosphate. Reaction R02736 (zwf), as in step 1 of reaction sequence 16. Alternatively: beta-D-Glucose 6-phosphate + NAD+ <=> D-Glucono-1,5-lactone 6-phosphate + NADH + H+ (R10907, EC 1.1.1.363). Catalysed by glucose-6-phosphate 1-dehydrogenase: zwf.
2) D-Glucono-1,5-lactone 6-phosphate <=> 6-Phospho-D-gluconate. Reaction R02035 (pgl), as in step 2 of reaction sequence 16.
3) 6-Phospho-D-gluconate <=> D-Ribulose 5-phosphate. Reaction R01528 or R10221.
4) D-Ribulose 5-phosphate <=> D-Xylulose 5-phosphate. Reaction R01529 (rpe), as in step 4 of reaction sequence 10.
5) From the product of step 3: D-Ribulose 5-phosphate <=> D-Ribose 5-phosphate. Reaction R01056 (rpiA), as in step 5 of reaction sequence 10.
6) D-Ribose 5-phosphate + D-Xylulose 5-phosphate <=> Sedoheptulose 7-phosphate + D-Glyceraldehyde 3-phosphate. Reaction R01641 (tkt), as in step 3 of reaction sequence 10.
7) Sedoheptulose 7-phosphate + D-Glyceraldehyde 3-phosphate <=> D-Erythrose 4-phosphate + D-Fructose 6-phosphate. Reaction R08575 (fsa), as in step 2 of reaction sequence 10.
8) D-Erythrose 4-phosphate + D-Xylulose 5-phosphate <=> D-Fructose 6-phosphate + D-Glyceraldehyde 3-phosphate. Reaction R01067 (tkt), as in step 1 of reaction sequence 10.
9) D-Fructose 6-phosphate <=> alpha-D-Glucose 6-phosphate. alpha-D-Glucose 6-phosphate <=> D-Fructose 6-phosphate (R13199, EC 5.3.1.9). Catalysed by glucose-6-phosphate isomerase: pgi (AB6B39_15110).
10) alpha-D-Glucose 6-phosphate <=> beta-D-Glucose 6-phosphate (R02739, EC 5.3.1.9). Catalysed by glucose-6-phosphate isomerase: pgi.

## Reaction sequence 31 (genes listed for only part of it)
1) GTP <=> Formamidopyrimidine nucleoside triphosphate. Reaction R00428 (folE), as in step 1 of reaction sequence 6.
2) Formamidopyrimidine nucleoside triphosphate <=> 2,5-Diaminopyrimidine nucleoside triphosphate. Reaction R05046 (folE), as in step 2 of reaction sequence 6.
3) 2,5-Diaminopyrimidine nucleoside triphosphate <=> 2,5-Diamino-6-(5'-triphosphoryl-3',4'-trihydroxy-2'-oxopentyl)-amino-4-oxopyrimidine. Reaction R05048 (folE), as in step 3 of reaction sequence 6.
4) 2,5-Diamino-6-(5'-triphosphoryl-3',4'-trihydroxy-2'-oxopentyl)-amino-4-oxopyrimidine <=> 7,8-Dihydroneopterin 3'-triphosphate. Reaction R04639 (folE), as in step 4 of reaction sequence 6.
5) 7,8-Dihydroneopterin 3'-triphosphate <=> Dihydroneopterin phosphate. Reaction R04638.
6) Dihydroneopterin phosphate <=> 7,8-Dihydroneopterin. Reaction R04621.
- Alternative to steps 5-6: 7,8-Dihydroneopterin 3'-triphosphate <=> 7,8-Dihydroneopterin. 7,8-Dihydroneopterin 3'-triphosphate + 3 H2O <=> 7,8-Dihydroneopterin + 3 Orthophosphate (R04620, EC 3.1.3.1). Catalysed by alkaline phosphatase D: AB6B39_05875.
7) 7,8-Dihydroneopterin <=> 6-(Hydroxymethyl)-7,8-dihydropterin. 7,8-Dihydroneopterin <=> Glycolaldehyde + 6-(Hydroxymethyl)-7,8-dihydropterin (R03504, EC 4.1.2.25). Catalysed by 7,8-dihydroneopterin aldolase/epimerase/oxygenase: folB (AB6B39_10935).
8) 6-(Hydroxymethyl)-7,8-dihydropterin <=> 6-Hydroxymethyl-7,8-dihydropterin diphosphate. ATP + 6-(Hydroxymethyl)-7,8-dihydropterin <=> AMP + 6-Hydroxymethyl-7,8-dihydropterin diphosphate (R03503, EC 2.7.6.3). Catalysed by 2-amino-4-hydroxy-6-hydroxymethyldihydropteridine diphosphokinase: folK (AB6B39_11620).
9) From the product of step 7: 6-(Hydroxymethyl)-7,8-dihydropterin <=> Dihydropteroate. 6-(Hydroxymethyl)-7,8-dihydropterin + 4-Aminobenzoate <=> Dihydropteroate + H2O (R03066, EC 2.5.1.15). Catalysed by dihydropteroate synthase: folP (AB6B39_10685).
10) From the product of step 8: 6-Hydroxymethyl-7,8-dihydropterin diphosphate <=> Dihydropteroate. 6-Hydroxymethyl-7,8-dihydropterin diphosphate + 4-Aminobenzoate <=> Diphosphate + Dihydropteroate (R03067, EC 2.5.1.15). Catalysed by dihydropteroate synthase: folP.
11) Dihydropteroate <=> Dihydrofolate. Reaction R02237.
12) Dihydrofolate <=> Tetrahydrofolate. Reaction R00936 or R00939.

## Reaction sequence 32 (genes listed for only part of it)
1) 5-Phospho-alpha-D-ribose 1-diphosphate <=> 1-(5-Phospho-D-ribosyl)-ATP. 1-(5-Phospho-D-ribosyl)-ATP + Diphosphate <=> ATP + 5-Phospho-alpha-D-ribose 1-diphosphate (R01071, EC 2.4.2.17). Catalysed by ATP phosphoribosyltransferase: hisG (AB6B39_09430).
2) 1-(5-Phospho-D-ribosyl)-ATP <=> Phosphoribosyl-AMP. 1-(5-Phospho-D-ribosyl)-ATP + H2O <=> Phosphoribosyl-AMP + Diphosphate (R04035, EC 3.6.1.31). Catalysed by phosphoribosyl-AMP cyclohydrolase / phosphoribosyl-ATP pyrophosphohydrolase: hisIE (AB6B39_09400).
3) Phosphoribosyl-AMP <=> 5-(5-Phospho-D-ribosylaminoformimino)-1-(5-phosphoribosyl)-imidazole-4-carboxamide. Phosphoribosyl-AMP + H2O <=> 5-(5-Phospho-D-ribosylaminoformimino)-1-(5-phosphoribosyl)-imidazole-4-carboxamide (R04037, EC 3.5.4.19). Catalysed by phosphoribosyl-AMP cyclohydrolase / phosphoribosyl-ATP pyrophosphohydrolase: hisIE.
4) 5-(5-Phospho-D-ribosylaminoformimino)-1-(5-phosphoribosyl)-imidazole-4-carboxamide <=> N-(5'-Phospho-D-1'-ribulosylformimino)-5-amino-1-(5''-phospho-D-ribosyl)-4-imidazolecarboxamide (R04640, EC 5.3.1.16). Catalysed by phosphoribosylformimino-5-aminoimidazole carboxamide ribotide isomerase: hisA (AB6B39_09410).
5) N-(5'-Phospho-D-1'-ribulosylformimino)-5-amino-1-(5''-phospho-D-ribosyl)-4-imidazolecarboxamide <=> D-erythro-1-(Imidazol-4-yl)glycerol 3-phosphate. N-(5'-Phospho-D-1'-ribulosylformimino)-5-amino-1-(5''-phospho-D-ribosyl)-4-imidazolecarboxamide + L-Glutamine <=> D-erythro-1-(Imidazol-4-yl)glycerol 3-phosphate + 1-(5'-Phosphoribosyl)-5-amino-4-imidazolecarboxamide + L-Glutamate (R04558, EC 4.3.2.10). Catalysed by imidazole glycerol-phosphate synthase subunit HisF: AB6B39_00865; imidazole glycerol-phosphate synthase subunit HisH: hisH (AB6B39_00870), hisH (AB6B39_09415).
6) D-erythro-1-(Imidazol-4-yl)glycerol 3-phosphate <=> 3-(Imidazol-4-yl)-2-oxopropyl phosphate. D-erythro-1-(Imidazol-4-yl)glycerol 3-phosphate <=> 3-(Imidazol-4-yl)-2-oxopropyl phosphate + H2O (R03457, EC 4.2.1.19). Catalysed by imidazoleglycerol-phosphate dehydratase / histidinol-phosphatase: hisC (AB6B39_09420).
7) 3-(Imidazol-4-yl)-2-oxopropyl phosphate <=> L-Histidinol phosphate. Reaction R03243.
8) L-Histidinol phosphate <=> L-Histidinol. L-Histidinol phosphate + H2O <=> L-Histidinol + Orthophosphate (R03013, EC 3.1.3.15). Catalysed by imidazoleglycerol-phosphate dehydratase / histidinol-phosphatase: hisC.
9) L-Histidinol <=> L-Histidinal. L-Histidinol + NAD+ <=> L-Histidinal + NADH + H+ (R03012, EC 1.1.1.23). Catalysed by histidinol dehydrogenase: hisD (AB6B39_09425).
10) L-Histidinal <=> L-Histidine. L-Histidinal + H2O + NAD+ <=> L-Histidine + NADH + H+ (R01163, EC 1.1.1.23). Catalysed by histidinol dehydrogenase: hisD.

## Reaction sequence 33 (genes listed for only part of it)
1) L-Glutamate <=> L-Glutamyl-tRNA(Glu). tRNA(Glu) + L-Glutamate + ATP <=> L-Glutamyl-tRNA(Glu) + Diphosphate + AMP (R05578, EC 6.1.1.17). Catalysed by glutamyl-tRNA synthetase: gltX (AB6B39_08950), gltX (AB6B39_10170).
2) L-Glutamyl-tRNA(Glu) <=> (S)-4-Amino-5-oxopentanoate. Reaction R04109.
3) (S)-4-Amino-5-oxopentanoate <=> 5-Aminolevulinate. Reaction R02272.
4) 5-Aminolevulinate <=> Porphobilinogen. 2 5-Aminolevulinate <=> Porphobilinogen + 2 H2O (R00036, EC 4.2.1.24). Catalysed by porphobilinogen synthase: hemB (AB6B39_09140).
5) Porphobilinogen <=> Hydroxymethylbilane. 4 Porphobilinogen + H2O <=> Hydroxymethylbilane + 4 Ammonia (R00084, EC 2.5.1.61). Catalysed by hydroxymethylbilane synthase: hemC (AB6B39_10885).
6) Hydroxymethylbilane <=> Uroporphyrinogen III. Reaction R03165.
7) Uroporphyrinogen III <=> Coproporphyrinogen III. Uroporphyrinogen III <=> Coproporphyrinogen III + 4 CO2 (R03197, EC 4.1.1.37). Catalysed by uroporphyrinogen decarboxylase: hemE (AB6B39_01815).
8) Coproporphyrinogen III <=> Protoporphyrinogen IX. Coproporphyrinogen III + Oxygen <=> Protoporphyrinogen IX + 2 CO2 + 2 H2O (R03220, EC 1.3.3.3). Catalysed by coproporphyrinogen III oxidase: hemF (AB6B39_04440). Alternatively: Coproporphyrinogen III + 2 S-Adenosyl-L-methionine <=> Protoporphyrinogen IX + 2 CO2 + 2 L-Methionine + 2 5'-Deoxyadenosine (R06895, EC 1.3.98.3). Catalysed by oxygen-independent coproporphyrinogen III oxidase: hemN (AB6B39_03960).
9) Protoporphyrinogen IX <=> Protoporphyrin. Reaction R03222 or R09489 or R12605.
10) Protoporphyrin <=> Heme. Protoporphyrin + Fe2+ <=> Heme + 2 H+ (R00310, EC 4.98.1.1). Catalysed by protoporphyrin/coproporphyrin ferrochelatase: hemH (AB6B39_09350).

## Reaction sequence 34 (genes listed for only part of it)
1) L-Aspartate <=> 4-Phospho-L-aspartate. Reaction R00480.
2) 4-Phospho-L-aspartate <=> L-Aspartate 4-semialdehyde. Reaction R02291.
3) L-Aspartate 4-semialdehyde <=> (2S,4S)-4-Hydroxy-2,3,4,5-tetrahydrodipicolinate. L-Aspartate 4-semialdehyde + Pyruvate <=> (2S,4S)-4-Hydroxy-2,3,4,5-tetrahydrodipicolinate + H2O (R10147, EC 4.3.3.7). Catalysed by 4-hydroxy-tetrahydrodipicolinate synthase: dapA (AB6B39_11640).
4) (2S,4S)-4-Hydroxy-2,3,4,5-tetrahydrodipicolinate <=> 2,3,4,5-Tetrahydrodipicolinate. 2,3,4,5-Tetrahydrodipicolinate + NAD+ + H2O <=> (2S,4S)-4-Hydroxy-2,3,4,5-tetrahydrodipicolinate + NADH + H+ (R04198, EC 1.17.1.8). Catalysed by 4-hydroxy-tetrahydrodipicolinate reductase: dapB (AB6B39_02580). Alternatively: 2,3,4,5-Tetrahydrodipicolinate + NADP+ + H2O <=> (2S,4S)-4-Hydroxy-2,3,4,5-tetrahydrodipicolinate + NADPH + H+ (R04199, EC 1.17.1.8). Catalysed by 4-hydroxy-tetrahydrodipicolinate reductase: dapB.
5) 2,3,4,5-Tetrahydrodipicolinate <=> N-Succinyl-2-L-amino-6-oxoheptanedioate. Succinyl-CoA + 2,3,4,5-Tetrahydrodipicolinate + H2O <=> CoA + N-Succinyl-2-L-amino-6-oxoheptanedioate (R04365, EC 2.3.1.117). Catalysed by 2,3,4,5-tetrahydropyridine-2,6-dicarboxylate N-succinyltransferase: dapD (AB6B39_02025).
6) N-Succinyl-2-L-amino-6-oxoheptanedioate <=> N-Succinyl-LL-2,6-diaminoheptanedioate. Reaction R04475.
7) N-Succinyl-LL-2,6-diaminoheptanedioate <=> LL-2,6-Diaminoheptanedioate. Reaction R02734.
8) LL-2,6-Diaminoheptanedioate <=> meso-2,6-Diaminoheptanedioate (R02735, EC 5.1.1.7). Catalysed by diaminopimelate epimerase: dapF (AB6B39_01930).
9) meso-2,6-Diaminoheptanedioate <=> L-Lysine. meso-2,6-Diaminoheptanedioate <=> L-Lysine + CO2 (R00451, EC 4.1.1.20). Catalysed by diaminopimelate decarboxylase: lysA (AB6B39_00365).

## Reaction sequence 35 (genes listed for only part of it)
1) UDP-N-acetyl-alpha-D-glucosamine <=> UDP-3-O-(3-hydroxytetradecanoyl)-N-acetylglucosamine. (3R)-3-Hydroxytetradecanoyl-[acyl-carrier protein] + UDP-N-acetyl-alpha-D-glucosamine <=> Acyl-carrier protein + UDP-3-O-(3-hydroxytetradecanoyl)-N-acetylglucosamine (R04567, EC 2.3.1.129). Catalysed by UDP-N-acetylglucosamine acyltransferase: lpxA (AB6B39_10190).
2) UDP-3-O-(3-hydroxytetradecanoyl)-N-acetylglucosamine <=> UDP-3-O-(3-hydroxytetradecanoyl)-D-glucosamine. UDP-3-O-(3-hydroxytetradecanoyl)-N-acetylglucosamine + H2O <=> UDP-3-O-(3-hydroxytetradecanoyl)-D-glucosamine + Acetate (R04587, EC 3.5.1.108). Catalysed by UDP-3-O-[3-hydroxymyristoyl] N-acetylglucosamine deacetylase: lpxC (AB6B39_10575).
3) UDP-3-O-(3-hydroxytetradecanoyl)-D-glucosamine <=> UDP-2,3-bis(3-hydroxytetradecanoyl)glucosamine. UDP-3-O-(3-hydroxytetradecanoyl)-D-glucosamine + (3R)-3-Hydroxytetradecanoyl-[acyl-carrier protein] <=> UDP-2,3-bis(3-hydroxytetradecanoyl)glucosamine + Acyl-carrier protein (R04550, EC 2.3.1.191). Catalysed by UDP-3-O-[3-hydroxymyristoyl] glucosamine N-acyltransferase: AB6B39_10200.
4) UDP-2,3-bis(3-hydroxytetradecanoyl)glucosamine <=> Lipid X. Reaction R04549.
5) UDP-2,3-bis(3-hydroxytetradecanoyl)glucosamine + Lipid X <=> Lipid A disaccharide. UDP-2,3-bis(3-hydroxytetradecanoyl)glucosamine + Lipid X <=> UDP + Lipid A disaccharide (R04606, EC 2.4.1.182). Catalysed by lipid-A-disaccharide synthase: lpxB (AB6B39_10180).
6) Lipid A disaccharide <=> 2,3,2'3'-Tetrakis(3-hydroxytetradecanoyl)-D-glucosaminyl-1,6-beta-D-glucosamine 1,4'-bisphosphate. ATP + Lipid A disaccharide <=> ADP + 2,3,2'3'-Tetrakis(3-hydroxytetradecanoyl)-D-glucosaminyl-1,6-beta-D-glucosamine 1,4'-bisphosphate (R04657, EC 2.7.1.130). Catalysed by tetraacyldisaccharide 4'-kinase: lpxK (AB6B39_06255).
7) 2,3,2'3'-Tetrakis(3-hydroxytetradecanoyl)-D-glucosaminyl-1,6-beta-D-glucosamine 1,4'-bisphosphate <=> 3-Deoxy-D-manno-octulosonyl-lipid IV(A). Reaction R04658.
8) 3-Deoxy-D-manno-octulosonyl-lipid IV(A) <=> KDO2-lipid IVA. Reaction R05074.
9) KDO2-lipid IVA <=> Lauroyl-KDO2-lipid IV(A). Reaction R05146.
10) Lauroyl-KDO2-lipid IV(A) <=> KDO2-lipid A. Reaction R05075.

## Reaction sequence 36 (genes listed for only part of it)
1) L-Glutamyl-tRNA(Glu) <=> (S)-4-Amino-5-oxopentanoate. Reaction R04109.
2) (S)-4-Amino-5-oxopentanoate <=> 5-Aminolevulinate. Reaction R02272.
3) 5-Aminolevulinate <=> Porphobilinogen. Reaction R00036 (hemB), as in step 4 of reaction sequence 33.
4) Porphobilinogen <=> Hydroxymethylbilane. Reaction R00084 (hemC), as in step 5 of reaction sequence 33.
5) Hydroxymethylbilane <=> Uroporphyrinogen III. Reaction R03165.
6) Uroporphyrinogen III <=> Precorrin 2. 2 S-Adenosyl-L-methionine + Uroporphyrinogen III <=> 2 S-Adenosyl-L-homocysteine + Precorrin 2 (R03194, EC 2.1.1.107). Catalysed by uroporphyrin-III C-methyltransferase / precorrin-2 dehydrogenase / sirohydrochlorin ferrochelatase: cysG (AB6B39_09370).
7) Precorrin 2 <=> Sirohydrochlorin. Precorrin 2 + NAD+ <=> Sirohydrochlorin + NADH + H+ (R03947, EC 1.3.1.76). Catalysed by uroporphyrin-III C-methyltransferase / precorrin-2 dehydrogenase / sirohydrochlorin ferrochelatase: cysG.
8) Sirohydrochlorin <=> Siroheme. Siroheme + 2 H+ <=> Fe2+ + Sirohydrochlorin (R02864, EC 4.99.1.4). Catalysed by uroporphyrin-III C-methyltransferase / precorrin-2 dehydrogenase / sirohydrochlorin ferrochelatase: cysG.

## Reaction sequence 37 (genes listed for only part of it)
1) Ammonia <=> L-Glutamine. ATP + L-Glutamate + Ammonia <=> ADP + Orthophosphate + L-Glutamine (R00253, EC 6.3.1.2). Catalysed by glutamine synthetase: glnA (AB6B39_00345).
2) L-Glutamine <=> Carbamoyl phosphate. 2 ATP + L-Glutamine + HCO3- + H2O <=> 2 ADP + Orthophosphate + L-Glutamate + Carbamoyl phosphate (R00575, EC 6.3.5.5). Catalysed by carbamoyl-phosphate synthase large subunit: carB (AB6B39_14630); carbamoyl-phosphate synthase small subunit: carA (AB6B39_13570).
3) Carbamoyl phosphate <=> L-Citrulline. Reaction R01398 (argF), as in step 1 of reaction sequence 22.
4) L-Citrulline <=> N-(L-Arginino)succinate. Reaction R01954 (AB6B39_03145), as in step 2 of reaction sequence 22.
5) N-(L-Arginino)succinate <=> L-Arginine. Reaction R01086 (argH), as in step 3 of reaction sequence 22.
6) L-Arginine <=> CO2 + Ammonia. Reaction R13308.

## Reaction sequence 38 (genes listed for only part of it)
1) ADP <=> dADP. Reaction R02017.
2) dADP <=> dATP. ATP + dADP <=> ADP + dATP (R01137, EC 2.7.4.6). Catalysed by nucleoside-diphosphate kinase: ndk.
3) New starting compound: GDP <=> dGDP. Reaction R02019.
4) dGDP <=> dGTP. ATP + dGDP <=> ADP + dGTP (R01857, EC 2.7.4.6). Catalysed by nucleoside-diphosphate kinase: ndk.
5) New starting compound: CDP <=> dCDP. Reaction R02024.
6) dCDP <=> dCTP. ATP + dCDP <=> ADP + dCTP (R02326, EC 2.7.4.6). Catalysed by nucleoside-diphosphate kinase: ndk.
7) New starting compound: UDP <=> dUDP. Reaction R02018.
8) dUDP <=> dUTP. Reaction R02331 (ndk), as in step 2 of reaction sequence 19.

## Reaction sequence 39 (genes listed for only part of it)
1) D-Erythrose 4-phosphate <=> 4-Phospho-D-erythronate. Reaction R01825.
2) 4-Phospho-D-erythronate <=> 2-Oxo-3-hydroxy-4-phosphobutanoate. Reaction R04210.
3) 2-Oxo-3-hydroxy-4-phosphobutanoate <=> O-Phospho-4-hydroxy-L-threonine. Reaction R05085.
4) O-Phospho-4-hydroxy-L-threonine <=> 2-Amino-3-oxo-4-phosphonooxybutyrate. O-Phospho-4-hydroxy-L-threonine + NAD+ <=> 2-Amino-3-oxo-4-phosphonooxybutyrate + NADH + H+ (R05681, EC 1.1.1.262). Catalysed by 4-hydroxythreonine-4-phosphate dehydrogenase: pdxA (AB6B39_12070).
5) 2-Amino-3-oxo-4-phosphonooxybutyrate <=> 3-Amino-2-oxopropyl phosphate. 2-Amino-3-oxo-4-phosphonooxybutyrate <=> 3-Amino-2-oxopropyl phosphate + CO2 (R07406, EC 1.1.1.262). Catalysed by 4-hydroxythreonine-4-phosphate dehydrogenase: pdxA.
6) 3-Amino-2-oxopropyl phosphate <=> Pyridoxine phosphate. 3-Amino-2-oxopropyl phosphate + 1-Deoxy-D-xylulose 5-phosphate <=> Pyridoxine phosphate + Orthophosphate + 2 H2O (R05838, EC 2.6.99.2). Catalysed by pyridoxine 5-phosphate synthase: AB6B39_11440.
7) Pyridoxine phosphate <=> Pyridoxal phosphate. Pyridoxine phosphate + Oxygen <=> Hydrogen peroxide + Pyridoxal phosphate (R00278, EC 1.4.3.5). Catalysed by pyridoxamine 5'-phosphate oxidase: pdxH (AB6B39_12215).

## Reaction sequence 40 (genes listed for only part of it)
1) AMP <=> IMP. Reaction R00181.

Name of this pathway: Metabolic pathways - Algimonas porphyrae
KEGG pathway apop01100
